One subsystem of Path2Models BMID000000141941, a genome-scale metabolic model of Vibrio anguillarum (strain ATCC 68554 / 775): 1 reaction and 1 gene.
The model assigns no subsystems; reactions are grouped by the KEGG pathway of their KEGG reaction, so a group may be only a fragment of its pathway. Arrows are two-way because the pipeline did not curate directions.

1. acetaldehyde:NAD+ oxidoreductase (CoA-acetylating), EC 1.2.1.10
   H(+) + NADH(2-) + acetyl-CoA(4-) <-> CoA + acetaldehyde + NAD(+)  (intracellular)
   Genes: VAA_03354

Subsystem: Dioxin degradation